One subsystem of Model Exported from COBRA Toolbox (emilpaulitz/PCM), a genome-scale metabolic model of Arabidopsis thaliana: 8 reactions and 45 genes.

- alpha-D-Glucose 6-phosphate <=> 2 H+, proton + beta-D-glucose 6-phosphate in the chloroplast. alpha-D-Glucose 6-phosphate ketol-isomerase (EC 5.3.1.9, 5.1.3.15), encoded by lcl_NC_055986.1_prot_XP_042468059.1_937 or lcl_NC_055987.1_prot_XP_042432972.1_904 or lcl_NC_055998.1_prot_XP_042411261.1_462 or lcl_NC_055998.1_prot_XP_042411262.1_463 or lcl_NC_055998.1_prot_XP_042411263.1_464 or lcl_NC_055998.1_prot_XP_042411264.1_465 or lcl_NC_055999.1_prot_XP_042416006.1_532 or lcl_NC_055999.1_prot_XP_042416007.1_533 or lcl_NC_055999.1_prot_XP_042416008.1_534 or lcl_NC_055999.1_prot_XP_042416009.1_535 or lcl_NC_055999.1_prot_XP_042416010.1_536.
- ThPP, Thiamine pyrophosphate + 2 H+, proton + Xylulose 5-phosphate <=> Glyceraldehyde 3-phosphate + alpha,beta-Dihydroxyethyl-TPP in the chloroplast. D-xylulose-5-phosphate:thiamin diphosphate glycolaldehydetransferase; (EC 2.2.1.1), encoded by LOC122009226 or LOC122015827 or LOC122031681 or LOC122031844 or LOC122034215 or LOC122034272 or lcl_NC_056000.1_prot_XP_042421239.1_3759 or lcl_NC_056001.1_prot_XP_042428816.1_3598 or lcl_NC_056006.1_prot_XP_042446714.1_25 or lcl_NC_056007.1_prot_XP_042449296.1_24.
- 2 H+, proton + Glyceraldehyde 3-phosphate + Sedoheptulose 7-phosphate <=> D-Fructose 6-phosphate + Erythrose 4-phosphate in the chloroplast. sedoheptulose-7-phosphate:D-glyceraldehyde-3-phosphate glyceronetransferase (EC 2.2.1.2), encoded by LOC121992456 or LOC121996412.
- alpha-D-Glucose 6-phosphate <=> D-Fructose 6-phosphate in the chloroplast. alpha-D-Glucose 6-phosphate ketol-isomerase (EC 5.3.1.9), encoded by LOC122000855 or LOC122005146 or LOC122019580 or lcl_NC_055986.1_prot_XP_042468059.1_937 or lcl_NC_055987.1_prot_XP_042432972.1_904 or lcl_NC_055998.1_prot_XP_042411261.1_462 or lcl_NC_055998.1_prot_XP_042411262.1_463 or lcl_NC_055998.1_prot_XP_042411263.1_464 or lcl_NC_055998.1_prot_XP_042411264.1_465 or lcl_NC_055999.1_prot_XP_042416006.1_532 or lcl_NC_055999.1_prot_XP_042416007.1_533 or lcl_NC_055999.1_prot_XP_042416008.1_534 or lcl_NC_055999.1_prot_XP_042416009.1_535 or lcl_NC_055999.1_prot_XP_042416010.1_536.
- ThPP, Thiamine pyrophosphate + 2 H+, proton + Sedoheptulose 7-phosphate <=> D-Ribose 5-phosphate + alpha,beta-Dihydroxyethyl-TPP in the chloroplast. D-sedoheptulose-7-phosphate:thiamin diphosphate glycolaldehydetransferase (EC 2.2.1.1), encoded by LOC122009226 or LOC122015827 or LOC122031681 or LOC122031844 or LOC122034215 or LOC122034272 or lcl_NC_056000.1_prot_XP_042421239.1_3759 or lcl_NC_056001.1_prot_XP_042428816.1_3598 or lcl_NC_056006.1_prot_XP_042446714.1_25 or lcl_NC_056007.1_prot_XP_042449296.1_24.
- D-Ribose 5-phosphate <=> Ribulose 5-phosphate in the chloroplast. D-ribose-5-phosphate aldose-ketose-isomerase (EC 5.3.1.6), encoded by LOC121983784.
- Ribulose 5-phosphate <=> Xylulose 5-phosphate in the chloroplast. D-Ribulose-5-phosphate 3-epimerase (EC 5.1.3.1), encoded by LOC122019811 or LOC122025521 or lcl_NC_056002.1_prot_XP_042433286.1_474 or lcl_NC_056003.1_prot_XP_042440266.1_616.
- NADP+ + beta-D-glucose 6-phosphate => NADPH + H+, proton + Glucono-delta-lactone-6-phosphate in the chloroplast. beta-D-glucose-6-phosphate:NADP+ 1-oxoreductase (EC 1.1.1.49), encoded by LOC122021834 or LOC122025597 or LOC122026902 or LOC122041113 or LOC122041726 or LOC122045616 or LOC122046248 or lcl_NC_055988.1_prot_XP_042456634.1_1191 or lcl_NC_055988.1_prot_XP_042457442.1_2170 or lcl_NC_055989.1_prot_XP_042461851.1_1149 or lcl_NC_055989.1_prot_XP_042462793.1_2222 or lcl_NC_056002.1_prot_XP_042435936.1_2808 or lcl_NC_056003.1_prot_XP_042440365.1_3067 or lcl_NC_056004.1_prot_XP_042441564.1_1009.

Subsystem: Oxidative phosphate pentose cycle